Pathway: Metabolic pathways - Mycolicibacterium parafortuitum (part 1 of 5)
KEGG pathway mpat01100
Organism: Mycolicibacterium parafortuitum (Prokaryotes > Bacteria > Actinomycetota > Mycolicibacterium)
Genes are placed on KEGG's reference pathway by orthology. The organism may not use every step.
Only part of this genome's gene assignments is listed here.
Class: Pathway map

## Valine/isoleucine biosynthesis, pyruvate => valine / 2-oxobutanoate => isoleucine (module M00019, complete in this genome)
Step 1: Pyruvate <=> (S)-2-Acetolactate. (S)-2-Acetolactate + CO2 <=> 2 Pyruvate (R00226, EC 2.2.1.6). Catalysed by acetolactate synthase I/III small subunit: ilvH (MPNTM1_04935).
Step 2: (S)-2-Acetolactate <=> 3-Hydroxy-3-methyl-2-oxobutanoic acid (R05071, EC 1.1.1.86). Catalysed by ketol-acid reductoisomerase: ilvC (MPNTM1_04934).
Step 3: 3-Hydroxy-3-methyl-2-oxobutanoic acid => (R)-2,3-Dihydroxy-3-methylbutanoate. (R)-2,3-Dihydroxy-3-methylbutanoate + NADP+ <=> 3-Hydroxy-3-methyl-2-oxobutanoic acid + NADPH + H+ (R04440, EC 1.1.1.86). Catalysed by ketol-acid reductoisomerase: ilvC.
* Alternative to steps 2-3: (S)-2-Acetolactate => (R)-2,3-Dihydroxy-3-methylbutanoate. (R)-2,3-Dihydroxy-3-methylbutanoate + NADP+ <=> (S)-2-Acetolactate + NADPH + H+ (R04439, EC 1.1.1.86). Catalysed by ketol-acid reductoisomerase: ilvC.
Step 4: (R)-2,3-Dihydroxy-3-methylbutanoate <=> 3-Methyl-2-oxobutanoic acid. (R)-2,3-Dihydroxy-3-methylbutanoate <=> 3-Methyl-2-oxobutanoic acid + H2O (R04441, EC 4.2.1.9). Catalysed by dihydroxy-acid dehydratase: ilvD_1 (MPNTM1_00375), ilvD_2 (MPNTM1_01011).
Step 5: 3-Methyl-2-oxobutanoic acid <=> L-Valine. L-Valine + 2-Oxoglutarate <=> 3-Methyl-2-oxobutanoic acid + L-Glutamate (R01214, EC 2.6.1.42). Catalysed by branched-chain amino acid aminotransferase: ilvE (MPNTM1_03432).
Step 6: New starting compound: 2-Oxobutanoate <=> (S)-2-Aceto-2-hydroxybutanoate. Pyruvate + 2-Oxobutanoate <=> (S)-2-Aceto-2-hydroxybutanoate + CO2 (R08648, EC 2.2.1.6). Catalysed by acetolactate synthase I/III small subunit: ilvH.
Step 7: (S)-2-Aceto-2-hydroxybutanoate <=> (R)-3-Hydroxy-3-methyl-2-oxopentanoate (R05069, EC 1.1.1.86). Catalysed by ketol-acid reductoisomerase: ilvC.
Step 8: (R)-3-Hydroxy-3-methyl-2-oxopentanoate => (R)-2,3-Dihydroxy-3-methylpentanoate. (R)-2,3-Dihydroxy-3-methylpentanoate + NADP+ <=> (R)-3-Hydroxy-3-methyl-2-oxopentanoate + NADPH + H+ (R05068, EC 1.1.1.86). Catalysed by ketol-acid reductoisomerase: ilvC.
Step 9: (R)-2,3-Dihydroxy-3-methylpentanoate <=> (S)-3-Methyl-2-oxopentanoic acid. (R)-2,3-Dihydroxy-3-methylpentanoate <=> (S)-3-Methyl-2-oxopentanoic acid + H2O (R05070, EC 4.2.1.9). Catalysed by dihydroxy-acid dehydratase: ilvD_1, ilvD_2.
Step 10: (S)-3-Methyl-2-oxopentanoic acid <=> L-Isoleucine. L-Isoleucine + 2-Oxoglutarate <=> (S)-3-Methyl-2-oxopentanoic acid + L-Glutamate (R02199, EC 2.6.1.42). Catalysed by branched-chain amino acid aminotransferase: ilvE.

## De novo purine biosynthesis, PRPP + glutamine => IMP (module M00048, complete in this genome)
Step 1: 5-Phospho-alpha-D-ribose 1-diphosphate + L-Glutamine <=> 5-Phosphoribosylamine. 5-Phosphoribosylamine + Diphosphate + L-Glutamate <=> L-Glutamine + 5-Phospho-alpha-D-ribose 1-diphosphate + H2O (R01072, EC 2.4.2.14). Catalysed by amidophosphoribosyltransferase: purF (MPNTM1_02105).
Step 2: 5-Phosphoribosylamine <=> 5'-Phosphoribosylglycinamide. ATP + 5-Phosphoribosylamine + Glycine <=> ADP + Orthophosphate + 5'-Phosphoribosylglycinamide (R04144, EC 6.3.4.13). Catalysed by phosphoribosylamine---glycine ligase: purD (MPNTM1_02072).
Step 3: 5'-Phosphoribosylglycinamide <=> 5'-Phosphoribosyl-N-formylglycinamide. 10-Formyltetrahydrofolate + 5'-Phosphoribosylglycinamide <=> Tetrahydrofolate + 5'-Phosphoribosyl-N-formylglycinamide (R04325, EC 2.1.2.2). Catalysed by phosphoribosylglycinamide formyltransferase 1: purN (MPNTM1_02397).
Step 4: 5'-Phosphoribosyl-N-formylglycinamide <=> 2-(Formamido)-N1-(5'-phosphoribosyl)acetamidine. ATP + 5'-Phosphoribosyl-N-formylglycinamide + L-Glutamine + H2O <=> ADP + Orthophosphate + 2-(Formamido)-N1-(5'-phosphoribosyl)acetamidine + L-Glutamate (R04463, EC 6.3.5.3). Catalysed by phosphoribosylformylglycinamidine synthase subunit PurS: purS (MPNTM1_02088); phosphoribosylformylglycinamidine synthase subunit PurQ / glutaminase: purQ (MPNTM1_02089); phosphoribosylformylglycinamidine synthase subunit PurL: purL (MPNTM1_02094).
Step 5: 2-(Formamido)-N1-(5'-phosphoribosyl)acetamidine <=> Aminoimidazole ribotide. ATP + 2-(Formamido)-N1-(5'-phosphoribosyl)acetamidine <=> ADP + Orthophosphate + Aminoimidazole ribotide (R04208, EC 6.3.3.1). Catalysed by phosphoribosylformylglycinamidine cyclo-ligase: purM (MPNTM1_02107).
Step 6: Aminoimidazole ribotide <=> 5-Carboxyamino-1-(5-phospho-D-ribosyl)imidazole. ATP + Aminoimidazole ribotide + HCO3- <=> ADP + Orthophosphate + 5-Carboxyamino-1-(5-phospho-D-ribosyl)imidazole (R07404, EC 6.3.4.18). Catalysed by 5-(carboxyamino)imidazole ribonucleotide synthase: purK (MPNTM1_05497).
Step 7: 5-Carboxyamino-1-(5-phospho-D-ribosyl)imidazole <=> 1-(5-Phospho-D-ribosyl)-5-amino-4-imidazolecarboxylate (R07405, EC 5.4.99.18). Catalysed by 5-(carboxyamino)imidazole ribonucleotide mutase: purE (MPNTM1_05496).
Step 8: 1-(5-Phospho-D-ribosyl)-5-amino-4-imidazolecarboxylate <=> 1-(5'-Phosphoribosyl)-5-amino-4-(N-succinocarboxamide)-imidazole. ATP + 1-(5-Phospho-D-ribosyl)-5-amino-4-imidazolecarboxylate + L-Aspartate <=> ADP + Orthophosphate + 1-(5'-Phosphoribosyl)-5-amino-4-(N-succinocarboxamide)-imidazole (R04591, EC 6.3.2.6). Catalysed by phosphoribosylaminoimidazole-succinocarboxamide synthase: purC (MPNTM1_02080).
Step 9: 1-(5'-Phosphoribosyl)-5-amino-4-(N-succinocarboxamide)-imidazole <=> 1-(5'-Phosphoribosyl)-5-amino-4-imidazolecarboxamide. 1-(5'-Phosphoribosyl)-5-amino-4-(N-succinocarboxamide)-imidazole <=> Fumarate + 1-(5'-Phosphoribosyl)-5-amino-4-imidazolecarboxamide (R04559, EC 4.3.2.2). Catalysed by adenylosuccinate lyase: purB (MPNTM1_02077).
Step 10: 1-(5'-Phosphoribosyl)-5-amino-4-imidazolecarboxamide <=> 1-(5'-Phosphoribosyl)-5-formamido-4-imidazolecarboxamide. 10-Formyltetrahydrofolate + 1-(5'-Phosphoribosyl)-5-amino-4-imidazolecarboxamide <=> Tetrahydrofolate + 1-(5'-Phosphoribosyl)-5-formamido-4-imidazolecarboxamide (R04560, EC 2.1.2.3). Catalysed by phosphoribosylaminoimidazolecarboxamide formyltransferase / IMP cyclohydrolase: purH (MPNTM1_02398).
Step 11: 1-(5'-Phosphoribosyl)-5-formamido-4-imidazolecarboxamide <=> IMP. IMP + H2O <=> 1-(5'-Phosphoribosyl)-5-formamido-4-imidazolecarboxamide (R01127, EC 3.5.4.10). Catalysed by phosphoribosylaminoimidazolecarboxamide formyltransferase / IMP cyclohydrolase: purH.

## Lysine biosynthesis, succinyl-DAP pathway, aspartate => lysine (module M00016, complete in this genome)
Step 1: L-Aspartate <=> 4-Phospho-L-aspartate. ATP + L-Aspartate <=> ADP + 4-Phospho-L-aspartate (R00480, EC 2.7.2.4). Catalysed by aspartate kinase: ask (MPNTM1_01749).
Step 2: 4-Phospho-L-aspartate <=> L-Aspartate 4-semialdehyde. L-Aspartate 4-semialdehyde + Orthophosphate + NADP+ <=> 4-Phospho-L-aspartate + NADPH + H+ (R02291, EC 1.2.1.11). Catalysed by aspartate-semialdehyde dehydrogenase: asd (MPNTM1_01750).
Step 3: L-Aspartate 4-semialdehyde <=> (2S,4S)-4-Hydroxy-2,3,4,5-tetrahydrodipicolinate. L-Aspartate 4-semialdehyde + Pyruvate <=> (2S,4S)-4-Hydroxy-2,3,4,5-tetrahydrodipicolinate + H2O (R10147, EC 4.3.3.7). Catalysed by 4-hydroxy-tetrahydrodipicolinate synthase: dapA_1 (MPNTM1_04684), dapA_2 (MPNTM1_05052).
Step 4: (2S,4S)-4-Hydroxy-2,3,4,5-tetrahydrodipicolinate <=> 2,3,4,5-Tetrahydrodipicolinate. 2,3,4,5-Tetrahydrodipicolinate + NAD+ + H2O <=> (2S,4S)-4-Hydroxy-2,3,4,5-tetrahydrodipicolinate + NADH + H+ (R04198, EC 1.17.1.8). Catalysed by 4-hydroxy-tetrahydrodipicolinate reductase: dapB_7 (MPNTM1_03359), dapB_10 (MPNTM1_04695). Alternatively: 2,3,4,5-Tetrahydrodipicolinate + NADP+ + H2O <=> (2S,4S)-4-Hydroxy-2,3,4,5-tetrahydrodipicolinate + NADPH + H+ (R04199, EC 1.17.1.8). Catalysed by 4-hydroxy-tetrahydrodipicolinate reductase: dapB_7, dapB_10.
Step 5: 2,3,4,5-Tetrahydrodipicolinate <=> N-Succinyl-2-L-amino-6-oxoheptanedioate. Succinyl-CoA + 2,3,4,5-Tetrahydrodipicolinate + H2O <=> CoA + N-Succinyl-2-L-amino-6-oxoheptanedioate (R04365, EC 2.3.1.117). Catalysed by 2,3,4,5-tetrahydropyridine-2,6-dicarboxylate N-succinyltransferase: dapD (MPNTM1_02735).
Step 6: N-Succinyl-2-L-amino-6-oxoheptanedioate <=> N-Succinyl-LL-2,6-diaminoheptanedioate. N-Succinyl-LL-2,6-diaminoheptanedioate + 2-Oxoglutarate <=> N-Succinyl-2-L-amino-6-oxoheptanedioate + L-Glutamate (R04475, EC 2.6.1.17). Catalysed by acetylornithine/N-succinyldiaminopimelate aminotransferase: argD (MPNTM1_03664).
Step 7: N-Succinyl-LL-2,6-diaminoheptanedioate <=> LL-2,6-Diaminoheptanedioate. N-Succinyl-LL-2,6-diaminoheptanedioate + H2O <=> Succinate + LL-2,6-Diaminoheptanedioate (R02734, EC 3.5.1.18). Catalysed by succinyl-diaminopimelate desuccinylase: dapE_1 (MPNTM1_02736).
Step 8: LL-2,6-Diaminoheptanedioate <=> meso-2,6-Diaminoheptanedioate (R02735, EC 5.1.1.7). Catalysed by diaminopimelate epimerase: dapF (MPNTM1_04634).
Step 9: meso-2,6-Diaminoheptanedioate <=> L-Lysine. meso-2,6-Diaminoheptanedioate <=> L-Lysine + CO2 (R00451, EC 4.1.1.20). Catalysed by diaminopimelate decarboxylase: lysA (MPNTM1_02863).

## Cobalamin biosynthesis, cobyrinate a,c-diamide => cobalamin (module M00122, complete in this genome)
Step 1: Cob(II)yrinate a,c diamide <=> Adenosyl cobyrinate a,c diamide. 2 ATP + 2 Cob(II)yrinate a,c diamide + [Reduced NADPH---hemoprotein reductase] <=> 2 Triphosphate + 2 Adenosyl cobyrinate a,c diamide + [Oxidized NADPH---hemoprotein reductase] (R12184, EC 2.5.1.17). Catalysed by cob(I)alamin adenosyltransferase: cobO (MPNTM1_04730).
Step 2: Adenosyl cobyrinate a,c diamide <=> Adenosyl cobyrinate hexaamide. Adenosyl cobyrinate a,c diamide + 4 L-Glutamine + 4 ATP + 4 H2O <=> Adenosyl cobyrinate hexaamide + 4 L-Glutamate + 4 Orthophosphate + 4 ADP (R05225, EC 6.3.5.10). Catalysed by adenosylcobyric acid synthase: cobQ (MPNTM1_00877).
Step 3: Adenosyl cobyrinate hexaamide <=> Adenosyl cobinamide. ATP + Adenosyl cobyrinate hexaamide + (R)-1-Aminopropan-2-ol <=> ADP + Orthophosphate + Adenosyl cobinamide (R07302, EC 6.3.1.10). Catalysed by adenosylcobinamide-phosphate synthase: cobD (MPNTM1_03392).
Step 4: Adenosyl cobinamide <=> Adenosyl cobinamide phosphate. Adenosyl cobinamide + ATP <=> Adenosyl cobinamide phosphate + ADP (R05221, EC 2.7.1.156). Catalysed by adenosylcobinamide kinase / adenosylcobinamide-phosphate guanylyltransferase: cobU (MPNTM1_00872). Alternatively: Adenosyl cobinamide + GTP <=> Adenosyl cobinamide phosphate + GDP (R06558, EC 2.7.1.156). Catalysed by adenosylcobinamide kinase / adenosylcobinamide-phosphate guanylyltransferase: cobU.
* Alternative to steps 3-4: Adenosyl cobyrinate hexaamide <=> Adenosyl cobinamide phosphate. Adenosyl cobyrinate hexaamide + D-1-Aminopropan-2-ol O-phosphate + ATP <=> Adenosyl cobinamide phosphate + ADP + Orthophosphate (R06529, EC 6.3.1.10). Catalysed by adenosylcobinamide-phosphate synthase: cobD.
Step 5: Adenosyl cobinamide phosphate <=> Adenosine-GDP-cobinamide. Adenosyl cobinamide phosphate + GTP <=> Adenosine-GDP-cobinamide + Diphosphate (R05222, EC 2.7.7.62). Catalysed by adenosylcobinamide kinase / adenosylcobinamide-phosphate guanylyltransferase: cobU.
Step 6: New starting compound: Dimethylbenzimidazole <=> N1-(5-Phospho-alpha-D-ribosyl)-5,6-dimethylbenzimidazole. Nicotinate D-ribonucleotide + Dimethylbenzimidazole <=> Nicotinate + N1-(5-Phospho-alpha-D-ribosyl)-5,6-dimethylbenzimidazole + H+ (R04148, EC 2.4.2.21). Catalysed by nicotinate-nucleotide--dimethylbenzimidazole phosphoribosyltransferase: cobT (MPNTM1_03434).
Step 7: N1-(5-Phospho-alpha-D-ribosyl)-5,6-dimethylbenzimidazole <=> alpha-Ribazole. Reaction R04594.
Step 8: Adenosine-GDP-cobinamide + alpha-Ribazole <=> Cobamide coenzyme. Cobamide coenzyme + GMP <=> Adenosine-GDP-cobinamide + alpha-Ribazole (R05223, EC 2.7.8.26). Catalysed by adenosylcobinamide-GDP ribazoletransferase: cobS (MPNTM1_03433).

## Deoxyribonucleotide biosynthesis, ADP/GDP/CDP/UDP => dATP/dGTP/dCTP/dUTP (module M00053, complete in this genome)
Step 1: ADP <=> dADP. dADP + Thioredoxin disulfide + H2O <=> Thioredoxin + ADP (R02017, EC 1.17.4.1). Catalysed by ribonucleoside-diphosphate reductase alpha chain: nrdE2 (MPNTM1_05003); ribonucleoside-diphosphate reductase beta chain: nrdB (MPNTM1_03548), nrdF2 (MPNTM1_04987).
Step 2: dADP <=> dATP. ATP + dADP <=> ADP + dATP (R01137, EC 2.7.4.6). Catalysed by nucleoside-diphosphate kinase: ndk (MPNTM1_03205).
Step 3: New starting compound: GDP <=> dGDP. dGDP + Thioredoxin disulfide + H2O <=> GDP + Thioredoxin (R02019, EC 1.17.4.1). Catalysed by ribonucleoside-diphosphate reductase alpha chain: nrdE2; ribonucleoside-diphosphate reductase beta chain: nrdB, nrdF2.
Step 4: dGDP <=> dGTP. ATP + dGDP <=> ADP + dGTP (R01857, EC 2.7.4.6). Catalysed by nucleoside-diphosphate kinase: ndk.
Step 5: New starting compound: CDP <=> dCDP. dCDP + Thioredoxin disulfide + H2O <=> Thioredoxin + CDP (R02024, EC 1.17.4.1). Catalysed by ribonucleoside-diphosphate reductase alpha chain: nrdE2; ribonucleoside-diphosphate reductase beta chain: nrdB, nrdF2.
Step 6: dCDP <=> dCTP. ATP + dCDP <=> ADP + dCTP (R02326, EC 2.7.4.6). Catalysed by nucleoside-diphosphate kinase: ndk.
Step 7: New starting compound: UDP <=> dUDP. dUDP + Thioredoxin disulfide + H2O <=> Thioredoxin + UDP (R02018, EC 1.17.4.1). Catalysed by ribonucleoside-diphosphate reductase alpha chain: nrdE2; ribonucleoside-diphosphate reductase beta chain: nrdB, nrdF2.
Step 8: dUDP <=> dUTP. ATP + dUDP <=> ADP + dUTP (R02331, EC 2.7.4.6). Catalysed by nucleoside-diphosphate kinase: ndk.

## Gluconeogenesis, oxaloacetate => fructose-6P (module M00003, complete in this genome)
Step 1: Oxaloacetate <=> Phosphoenolpyruvate. GTP + Oxaloacetate <=> GDP + Phosphoenolpyruvate + CO2 (R00431, EC 4.1.1.32). Catalysed by phosphoenolpyruvate carboxykinase (GTP): pckG (MPNTM1_00977). Alternatively: ITP + Oxaloacetate <=> IDP + Phosphoenolpyruvate + CO2 (R00726, EC 4.1.1.32). Catalysed by phosphoenolpyruvate carboxykinase (GTP): pckG.
Step 2: Phosphoenolpyruvate <=> 2-Phospho-D-glycerate. 2-Phospho-D-glycerate <=> Phosphoenolpyruvate + H2O (R00658, EC 4.2.1.11). Catalysed by enolase 1/2/3: eno (MPNTM1_02492).
Step 3: 2-Phospho-D-glycerate <=> 3-Phospho-D-glycerate (R01518, EC 5.4.2.11). Catalysed by 2,3-bisphosphoglycerate-dependent phosphoglycerate mutase: gpmA (MPNTM1_00569).
Step 4: 3-Phospho-D-glycerate <=> 3-Phospho-D-glyceroyl phosphate. ATP + 3-Phospho-D-glycerate <=> ADP + 3-Phospho-D-glyceroyl phosphate (R01512, EC 2.7.2.3). Catalysed by phosphoglycerate kinase: pgk (MPNTM1_04321).
Step 5: 3-Phospho-D-glyceroyl phosphate <=> D-Glyceraldehyde 3-phosphate. Reaction R01061 or R01063.
Step 6: D-Glyceraldehyde 3-phosphate <=> Glycerone phosphate (R01015, EC 5.3.1.1). Catalysed by triosephosphate isomerase (TIM): tpiA (MPNTM1_04320).
Step 7: Glycerone phosphate + D-Glyceraldehyde 3-phosphate <=> D-Fructose 1,6-bisphosphate. D-Fructose 1,6-bisphosphate <=> Glycerone phosphate + D-Glyceraldehyde 3-phosphate (R01068, EC 4.1.2.13). Catalysed by fructose-bisphosphate aldolase, class II: fbaA (MPNTM1_00729).
Step 8: D-Fructose 1,6-bisphosphate <=> D-Fructose 6-phosphate. D-Fructose 1,6-bisphosphate + H2O <=> D-Fructose 6-phosphate + Orthophosphate (R00762, EC 3.1.3.11). Catalysed by fructose-1,6-bisphosphatase II: glpX (MPNTM1_02614).

## Glycolysis (Embden-Meyerhof pathway), glucose => pyruvate (module M00001, complete in this genome)
Step 1: alpha-D-Glucose <=> alpha-D-Glucose 6-phosphate. Reaction R01786 or R02189 or R09085.
Step 2: alpha-D-Glucose 6-phosphate <=> D-Fructose 6-phosphate (R13199, EC 5.3.1.9). Catalysed by glucose-6-phosphate isomerase: pgi (MPNTM1_02380).
Step 3: D-Fructose 6-phosphate <=> D-Fructose 1,6-bisphosphate. ATP + D-Fructose 6-phosphate <=> ADP + D-Fructose 1,6-bisphosphate (R00756, EC 2.7.1.11). Catalysed by ATP-dependent phosphofructokinase / diphosphate-dependent phosphofructokinase: pfkA (MPNTM1_04942).
Step 4: D-Fructose 1,6-bisphosphate <=> Glycerone phosphate + D-Glyceraldehyde 3-phosphate. Reaction R01068 (fbaA), as in step 7 of module M00003.
Step 5: Glycerone phosphate <=> D-Glyceraldehyde 3-phosphate. Reaction R01015 (tpiA), as in step 6 of module M00003.
Step 6: D-Glyceraldehyde 3-phosphate <=> 3-Phospho-D-glyceroyl phosphate. Reaction R01061 or R01063.
Step 7: 3-Phospho-D-glyceroyl phosphate <=> 3-Phospho-D-glycerate. Reaction R01512 (pgk), as in step 4 of module M00003.
Step 8: 3-Phospho-D-glycerate <=> 2-Phospho-D-glycerate. Reaction R01518 (gpmA), as in step 3 of module M00003.
Step 9: 2-Phospho-D-glycerate <=> Phosphoenolpyruvate. Reaction R00658 (eno), as in step 2 of module M00003.
Step 10: Phosphoenolpyruvate <=> Pyruvate. ATP + Pyruvate <=> ADP + Phosphoenolpyruvate (R00200, EC 2.7.1.40). Catalysed by pyruvate kinase: pyk (MPNTM1_04210).

## C5 isoprenoid biosynthesis, non-mevalonate pathway (module M00096, complete in this genome)
Step 1: D-Glyceraldehyde 3-phosphate + Pyruvate <=> 1-Deoxy-D-xylulose 5-phosphate. Pyruvate + D-Glyceraldehyde 3-phosphate <=> 1-Deoxy-D-xylulose 5-phosphate + CO2 (R05636, EC 2.2.1.7). Catalysed by 1-deoxy-D-xylulose-5-phosphate synthase: dxs (MPNTM1_04582).
Step 2: 1-Deoxy-D-xylulose 5-phosphate <=> 2-C-Methyl-D-erythritol 4-phosphate. 2-C-Methyl-D-erythritol 4-phosphate + NADP+ <=> 1-Deoxy-D-xylulose 5-phosphate + NADPH + H+ (R05688, EC 1.1.1.267). Catalysed by 1-deoxy-D-xylulose-5-phosphate reductoisomerase: dxr (MPNTM1_04768).
Step 3: 2-C-Methyl-D-erythritol 4-phosphate <=> 4-(Cytidine 5'-diphospho)-2-C-methyl-D-erythritol. Reaction R05633.
Step 4: 4-(Cytidine 5'-diphospho)-2-C-methyl-D-erythritol <=> 2-Phospho-4-(cytidine 5'-diphospho)-2-C-methyl-D-erythritol. 4-(Cytidine 5'-diphospho)-2-C-methyl-D-erythritol + ATP <=> 2-Phospho-4-(cytidine 5'-diphospho)-2-C-methyl-D-erythritol + ADP (R05634, EC 2.7.1.148). Catalysed by 4-diphosphocytidyl-2-C-methyl-D-erythritol kinase: ispE (MPNTM1_02465).
Step 5: 2-Phospho-4-(cytidine 5'-diphospho)-2-C-methyl-D-erythritol <=> 2-C-Methyl-D-erythritol 2,4-cyclodiphosphate. 2-Phospho-4-(cytidine 5'-diphospho)-2-C-methyl-D-erythritol <=> 2-C-Methyl-D-erythritol 2,4-cyclodiphosphate + CMP (R05637, EC 4.6.1.12). Catalysed by 2-C-methyl-D-erythritol 2,4-cyclodiphosphate synthase: ispF (MPNTM1_01900).
Step 6: 2-C-Methyl-D-erythritol 2,4-cyclodiphosphate <=> 1-Hydroxy-2-methyl-2-butenyl 4-diphosphate. 2-C-Methyl-D-erythritol 2,4-cyclodiphosphate + 2 Reduced ferredoxin <=> 1-Hydroxy-2-methyl-2-butenyl 4-diphosphate + H2O + 2 Oxidized ferredoxin (R08689, EC 1.17.7.1). Catalysed by (E)-4-hydroxy-3-methylbut-2-enyl-diphosphate synthase: ispG (MPNTM1_04766). Alternatively: 1-Hydroxy-2-methyl-2-butenyl 4-diphosphate + H2O + Oxidized flavodoxin <=> 2-C-Methyl-D-erythritol 2,4-cyclodiphosphate + Reduced flavodoxin (R10859, EC 1.17.7.3). Catalysed by (E)-4-hydroxy-3-methylbut-2-enyl-diphosphate synthase: ispG.
Step 7: 1-Hydroxy-2-methyl-2-butenyl 4-diphosphate <=> Isopentenyl diphosphate. 1-Hydroxy-2-methyl-2-butenyl 4-diphosphate + 2 Reduced ferredoxin + 2 H+ <=> Isopentenyl diphosphate + 2 Oxidized ferredoxin + H2O (R05884, EC 1.17.7.4). Catalysed by 4-hydroxy-3-methylbut-2-en-1-yl diphosphate reductase: ispH (MPNTM1_02628).
Step 8: Isopentenyl diphosphate <=> Dimethylallyl diphosphate (R01123, EC 5.3.3.2). Catalysed by isopentenyl-diphosphate Delta-isomerase: idi (MPNTM1_02364), fni (MPNTM1_04868).

## Siroheme biosynthesis, glutamyl-tRNA => siroheme (module M00846, complete in this genome)
Step 1: L-Glutamyl-tRNA(Glu) <=> (S)-4-Amino-5-oxopentanoate. L-Glutamyl-tRNA(Glu) + NADPH + H+ <=> (S)-4-Amino-5-oxopentanoate + tRNA(Glu) + NADP+ (R04109, EC 1.2.1.70). Catalysed by glutamyl-tRNA reductase: hemA (MPNTM1_00554).
Step 2: (S)-4-Amino-5-oxopentanoate <=> 5-Aminolevulinate. 5-Aminolevulinate <=> (S)-4-Amino-5-oxopentanoate (R02272, EC 5.4.3.8). Catalysed by glutamate-1-semialdehyde 2,1-aminomutase: hemL (MPNTM1_00539).
Step 3: 5-Aminolevulinate <=> Porphobilinogen. 2 5-Aminolevulinate <=> Porphobilinogen + 2 H2O (R00036, EC 4.2.1.24). Catalysed by porphobilinogen synthase: hemB (MPNTM1_00551).
Step 4: Porphobilinogen <=> Hydroxymethylbilane. 4 Porphobilinogen + H2O <=> Hydroxymethylbilane + 4 Ammonia (R00084, EC 2.5.1.61). Catalysed by hydroxymethylbilane synthase: hemC (MPNTM1_00553).
Step 5: Hydroxymethylbilane <=> Uroporphyrinogen III. Hydroxymethylbilane <=> Uroporphyrinogen III + H2O (R03165, EC 4.2.1.75). Catalysed by uroporphyrinogen-III synthase: MPNTM1_00906; uroporphyrinogen III methyltransferase / synthase: hemD (MPNTM1_00552).
Step 6: Uroporphyrinogen III <=> Precorrin 2. 2 S-Adenosyl-L-methionine + Uroporphyrinogen III <=> 2 S-Adenosyl-L-homocysteine + Precorrin 2 (R03194, EC 2.1.1.107). Catalysed by uroporphyrin-III C-methyltransferase / precorrin-2 dehydrogenase / sirohydrochlorin ferrochelatase: cobA (MPNTM1_04728); uroporphyrinogen III methyltransferase / synthase: hemD.
Step 7: Precorrin 2 <=> Sirohydrochlorin. Precorrin 2 + NAD+ <=> Sirohydrochlorin + NADH + H+ (R03947, EC 1.3.1.76). Catalysed by uroporphyrin-III C-methyltransferase / precorrin-2 dehydrogenase / sirohydrochlorin ferrochelatase: cobA.
Step 8: Sirohydrochlorin <=> Siroheme. Siroheme + 2 H+ <=> Fe2+ + Sirohydrochlorin (R02864, EC 4.99.1.4). Catalysed by uroporphyrin-III C-methyltransferase / precorrin-2 dehydrogenase / sirohydrochlorin ferrochelatase: cobA.

## Histidine biosynthesis, PRPP => histidine (module M00026, complete in this genome)
Step 1: 5-Phospho-alpha-D-ribose 1-diphosphate <=> 1-(5-Phospho-D-ribosyl)-ATP. 1-(5-Phospho-D-ribosyl)-ATP + Diphosphate <=> ATP + 5-Phospho-alpha-D-ribose 1-diphosphate (R01071, EC 2.4.2.17). Catalysed by ATP phosphoribosyltransferase: hisG (MPNTM1_03537).
Step 2: 1-(5-Phospho-D-ribosyl)-ATP <=> Phosphoribosyl-AMP. 1-(5-Phospho-D-ribosyl)-ATP + H2O <=> Phosphoribosyl-AMP + Diphosphate (R04035, EC 3.6.1.31). Catalysed by phosphoribosyl-ATP pyrophosphohydrolase: hisE (MPNTM1_03536).
Step 3: Phosphoribosyl-AMP <=> 5-(5-Phospho-D-ribosylaminoformimino)-1-(5-phosphoribosyl)-imidazole-4-carboxamide. Phosphoribosyl-AMP + H2O <=> 5-(5-Phospho-D-ribosylaminoformimino)-1-(5-phosphoribosyl)-imidazole-4-carboxamide (R04037, EC 3.5.4.19). Catalysed by phosphoribosyl-AMP cyclohydrolase: hisI (MPNTM1_04224).
Step 4: 5-(5-Phospho-D-ribosylaminoformimino)-1-(5-phosphoribosyl)-imidazole-4-carboxamide <=> N-(5'-Phospho-D-1'-ribulosylformimino)-5-amino-1-(5''-phospho-D-ribosyl)-4-imidazolecarboxamide. Reaction R04640.
Step 5: N-(5'-Phospho-D-1'-ribulosylformimino)-5-amino-1-(5''-phospho-D-ribosyl)-4-imidazolecarboxamide <=> D-erythro-1-(Imidazol-4-yl)glycerol 3-phosphate. N-(5'-Phospho-D-1'-ribulosylformimino)-5-amino-1-(5''-phospho-D-ribosyl)-4-imidazolecarboxamide + L-Glutamine <=> D-erythro-1-(Imidazol-4-yl)glycerol 3-phosphate + 1-(5'-Phosphoribosyl)-5-amino-4-imidazolecarboxamide + L-Glutamate (R04558, EC 4.3.2.10). Catalysed by imidazole glycerol-phosphate synthase subunit HisF: hisF (MPNTM1_04225); imidazole glycerol-phosphate synthase subunit HisH: hisH (MPNTM1_04228).
Step 6: D-erythro-1-(Imidazol-4-yl)glycerol 3-phosphate <=> 3-(Imidazol-4-yl)-2-oxopropyl phosphate. Reaction R03457.
Step 7: 3-(Imidazol-4-yl)-2-oxopropyl phosphate <=> L-Histidinol phosphate. L-Histidinol phosphate + 2-Oxoglutarate <=> 3-(Imidazol-4-yl)-2-oxopropyl phosphate + L-Glutamate (R03243, EC 2.6.1.9). Catalysed by histidinol-phosphate aminotransferase: pat (MPNTM1_01637), hisC (MPNTM1_04230).
Step 8: L-Histidinol phosphate <=> L-Histidinol. Reaction R03013.
Step 9: L-Histidinol <=> L-Histidinal. L-Histidinol + NAD+ <=> L-Histidinal + NADH + H+ (R03012, EC 1.1.1.23). Catalysed by histidinol dehydrogenase: hisD (MPNTM1_04231).
Step 10: L-Histidinal <=> L-Histidine. L-Histidinal + H2O + NAD+ <=> L-Histidine + NADH + H+ (R01163, EC 1.1.1.23). Catalysed by histidinol dehydrogenase: hisD.

## Citrate cycle, second carbon oxidation, 2-oxoglutarate => oxaloacetate (module M00011, complete in this genome)
Step 1: 2-Oxoglutarate + Enzyme N6-(lipoyl)lysine => [Dihydrolipoyllysine-residue succinyltransferase] S-succinyldihydrolipoyllysine. 2-Oxoglutarate + Thiamin diphosphate <=> 3-Carboxy-1-hydroxypropyl-ThPP + CO2 (R00621, EC 1.2.4.2). Catalysed by multifunctional 2-oxoglutarate metabolism enzyme: kgd (MPNTM1_02773). Then: 3-Carboxy-1-hydroxypropyl-ThPP + Enzyme N6-(lipoyl)lysine <=> [Dihydrolipoyllysine-residue succinyltransferase] S-succinyldihydrolipoyllysine + Thiamin diphosphate (R03316, EC 1.2.4.2). Catalysed by multifunctional 2-oxoglutarate metabolism enzyme: kgd. Alternatively: 2-Oxoglutarate + Enzyme N6-(lipoyl)lysine <=> [Dihydrolipoyllysine-residue succinyltransferase] S-succinyldihydrolipoyllysine + CO2 (R01700, EC 1.2.4.2). Catalysed by multifunctional 2-oxoglutarate metabolism enzyme: kgd.
Step 2: [Dihydrolipoyllysine-residue succinyltransferase] S-succinyldihydrolipoyllysine => Succinyl-CoA + Enzyme N6-(dihydrolipoyl)lysine. Succinyl-CoA + Enzyme N6-(dihydrolipoyl)lysine <=> CoA + [Dihydrolipoyllysine-residue succinyltransferase] S-succinyldihydrolipoyllysine (R02570, EC 2.3.1.61). Catalysed by multifunctional 2-oxoglutarate metabolism enzyme: kgd.
Step 3: Enzyme N6-(dihydrolipoyl)lysine <=> Enzyme N6-(lipoyl)lysine. Enzyme N6-(dihydrolipoyl)lysine + NAD+ <=> Enzyme N6-(lipoyl)lysine + NADH + H+ (R07618, EC 1.8.1.4). Catalysed by dihydrolipoyl dehydrogenase: lpdA (MPNTM1_00599).
* Alternative to steps 1-2: 2-Oxoglutarate <=> Succinyl-CoA. 2 Reduced ferredoxin + Succinyl-CoA + CO2 + 2 H+ <=> 2 Oxidized ferredoxin + 2-Oxoglutarate + CoA (R01197, EC 1.2.7.11, 1.2.7.3). Catalysed by 2-oxoglutarate/2-oxoacid ferredoxin oxidoreductase subunit beta: orB (MPNTM1_03189).
Step 4: Succinyl-CoA <=> Succinate. ATP + Succinate + CoA <=> ADP + Orthophosphate + Succinyl-CoA (R00405, EC 6.2.1.5). Catalysed by succinyl-CoA synthetase alpha subunit: sucD (MPNTM1_02389); succinyl-CoA synthetase beta subunit: sucC (MPNTM1_02388).
Step 5: Succinate <=> Fumarate. Quinone + Succinate <=> Hydroquinone + Fumarate (R02164, EC 1.3.5.1). Catalysed by succinate dehydrogenase flavoprotein subunit: sdhA_1 (MPNTM1_00917), sdhA_2 (MPNTM1_05583).
Step 6: Fumarate <=> (S)-Malate. (S)-Malate <=> Fumarate + H2O (R01082, EC 4.2.1.2). Catalysed by fumarate hydratase, class II: fumC (MPNTM1_02613).
Step 7: (S)-Malate <=> Oxaloacetate. (S)-Malate + NAD+ <=> Oxaloacetate + NADH + H+ (R00342, EC 1.1.1.37). Catalysed by malate dehydrogenase: mdh (MPNTM1_03880). Alternatively: (S)-Malate + Quinone <=> Oxaloacetate + Hydroquinone (R00361, EC 1.1.5.4). Catalysed by malate dehydrogenase (quinone): mqo (MPNTM1_04733).

## Pyrimidine deoxyribonucleotide biosynthesis, UDP => dTTP (module M00938, complete in this genome)
Step 1: UDP <=> dUDP. Reaction R02018 (nrdE2, nrdB, nrdF2), as in step 7 of module M00053.
Step 2: dUDP <=> dUTP. Reaction R02331 (ndk), as in step 8 of module M00053.
Step 3: dUTP <=> dUMP. dUTP + H2O <=> dUMP + Diphosphate (R02100, EC 3.6.1.23). Catalysed by dUTP diphosphatase: dut (MPNTM1_04592).
Step 4: dUMP <=> dTMP. dUMP + 5,10-Methylenetetrahydrofolate <=> Dihydrofolate + dTMP (R02101, EC 2.1.1.45). Catalysed by thymidylate synthase: thyA (MPNTM1_04690). Alternatively: 5,10-Methylenetetrahydrofolate + dUMP + NADPH + H+ <=> Tetrahydrofolate + dTMP + NADP+ (R06613, EC 2.1.1.148). Catalysed by thymidylate synthase (FAD): thyX (MPNTM1_04685).
Step 5: dTMP <=> dTDP. ATP + dTMP <=> ADP + dTDP (R02094, EC 2.7.4.9). Catalysed by dTMP kinase: tmk (MPNTM1_05465).
Step 6: dTDP <=> dTTP. ATP + dTDP <=> ADP + dTTP (R02093, EC 2.7.4.6). Catalysed by nucleoside-diphosphate kinase: ndk.

## UDP-MurNAc biosynthesis, Fru-6P => UDP-MurNAc (module M00995, complete in this genome)
Step 1: D-Fructose 6-phosphate <=> D-Glucosamine 6-phosphate. L-Glutamine + D-Fructose 6-phosphate <=> L-Glutamate + D-Glucosamine 6-phosphate (R00768, EC 2.6.1.16). Catalysed by glutamine---fructose-6-phosphate transaminase (isomerizing): glmS (MPNTM1_00087).
Step 2: D-Glucosamine 6-phosphate <=> alpha-D-Glucosamine 1-phosphate. alpha-D-Glucosamine 1-phosphate <=> D-Glucosamine 6-phosphate (R02060, EC 5.4.2.10). Catalysed by phosphoglucosamine mutase: glmM (MPNTM1_00095).
Step 3: alpha-D-Glucosamine 1-phosphate <=> N-Acetyl-alpha-D-glucosamine 1-phosphate. Acetyl-CoA + alpha-D-Glucosamine 1-phosphate <=> CoA + N-Acetyl-alpha-D-glucosamine 1-phosphate (R05332, EC 2.3.1.157). Catalysed by bifunctional UDP-N-acetylglucosamine pyrophosphorylase / glucosamine-1-phosphate N-acetyltransferase: glmU (MPNTM1_02479).
Step 4: N-Acetyl-alpha-D-glucosamine 1-phosphate <=> UDP-N-acetyl-alpha-D-glucosamine. UTP + N-Acetyl-alpha-D-glucosamine 1-phosphate <=> Diphosphate + UDP-N-acetyl-alpha-D-glucosamine (R00416, EC 2.7.7.23). Catalysed by bifunctional UDP-N-acetylglucosamine pyrophosphorylase / glucosamine-1-phosphate N-acetyltransferase: glmU.
Step 5: UDP-N-acetyl-alpha-D-glucosamine <=> UDP-N-acetyl-3-(1-carboxyvinyl)-D-glucosamine. Phosphoenolpyruvate + UDP-N-acetyl-alpha-D-glucosamine <=> UDP-N-acetyl-3-(1-carboxyvinyl)-D-glucosamine + Orthophosphate (R00660, EC 2.5.1.7). Catalysed by UDP-N-acetylglucosamine 1-carboxyvinyltransferase: murA (MPNTM1_02886).
Step 6: UDP-N-acetyl-3-(1-carboxyvinyl)-D-glucosamine <=> UDP-N-acetylmuramate. UDP-N-acetylmuramate + NAD+ <=> UDP-N-acetyl-3-(1-carboxyvinyl)-D-glucosamine + NADH + H+ (R03191, EC 1.3.1.98). Catalysed by UDP-N-acetylmuramate dehydrogenase: murB (MPNTM1_00575). Alternatively: UDP-N-acetylmuramate + NADP+ <=> UDP-N-acetyl-3-(1-carboxyvinyl)-D-glucosamine + NADPH + H+ (R03192, EC 1.3.1.98). Catalysed by UDP-N-acetylmuramate dehydrogenase: murB.

## Glyoxylate cycle (module M00012, complete in this genome)
Step 1: Acetyl-CoA + Oxaloacetate <=> Citrate. Citrate + CoA <=> Acetyl-CoA + H2O + Oxaloacetate (R00351, EC 2.3.3.1). Catalysed by citrate synthase: citA (MPNTM1_02249), gltA (MPNTM1_02252).
Step 2: Citrate <=> cis-Aconitate. Citrate <=> cis-Aconitate + H2O (R01325, EC 4.2.1.3). Catalysed by aconitate hydratase A / 2-methylisocitrate dehydratase: acnA (MPNTM1_04283).
Step 3: cis-Aconitate <=> Isocitrate. Isocitrate <=> cis-Aconitate + H2O (R01900, EC 4.2.1.3). Catalysed by aconitate hydratase A / 2-methylisocitrate dehydratase: acnA.
Step 4: Isocitrate <=> Glyoxylate. Isocitrate <=> Succinate + Glyoxylate (R00479, EC 4.1.3.1). Catalysed by isocitrate/methylisocitrate lyase: aceA_1 (MPNTM1_00592), aceA_2 (MPNTM1_04012).
Step 5: Acetyl-CoA + Glyoxylate <=> (S)-Malate. (S)-Malate + CoA <=> Acetyl-CoA + H2O + Glyoxylate (R00472, EC 2.3.3.9). Catalysed by malate synthase: glcB (MPNTM1_03850).
Step 6: (S)-Malate <=> Oxaloacetate. Reaction R00342 (mdh), as in step 7 of module M00011.

## Shikimate pathway, phosphoenolpyruvate + erythrose-4P => chorismate (module M00022, complete in this genome)
Step 1: Phosphoenolpyruvate + D-Erythrose 4-phosphate <=> 2-Dehydro-3-deoxy-D-arabino-heptonate 7-phosphate. Reaction R01826.
Step 2: 2-Dehydro-3-deoxy-D-arabino-heptonate 7-phosphate <=> 3-Dehydroquinate. 2-Dehydro-3-deoxy-D-arabino-heptonate 7-phosphate <=> 3-Dehydroquinate + Orthophosphate (R03083, EC 4.2.3.4). Catalysed by 3-dehydroquinate synthase: aroB (MPNTM1_04368).
Step 3: 3-Dehydroquinate <=> 3-Dehydroshikimate. 3-Dehydroquinate <=> 3-Dehydroshikimate + H2O (R03084, EC 4.2.1.10). Catalysed by 3-dehydroquinate dehydratase II: aroQ (MPNTM1_05434).
Step 4: 3-Dehydroshikimate <=> Shikimate. Reaction R02413.
Step 5: Shikimate <=> Shikimate 3-phosphate. ATP + Shikimate <=> ADP + Shikimate 3-phosphate (R02412, EC 2.7.1.71). Catalysed by shikimate kinase: aroK_2 (MPNTM1_04369).
Step 6: Shikimate 3-phosphate <=> 5-O-(1-Carboxyvinyl)-3-phosphoshikimate. Phosphoenolpyruvate + Shikimate 3-phosphate <=> Orthophosphate + 5-O-(1-Carboxyvinyl)-3-phosphoshikimate (R03460, EC 2.5.1.19). Catalysed by 3-phosphoshikimate 1-carboxyvinyltransferase: aroA (MPNTM1_05447).
Step 7: 5-O-(1-Carboxyvinyl)-3-phosphoshikimate <=> Chorismate. 5-O-(1-Carboxyvinyl)-3-phosphoshikimate <=> Chorismate + Orthophosphate (R01714, EC 4.2.3.5). Catalysed by chorismate synthase: aroC (MPNTM1_04370).

## Pyrimidine ribonucleotide biosynthesis, UMP => UDP/UTP,CDP/CTP (module M00052, complete in this genome)
Step 1: UMP <=> UDP. ATP + UMP <=> ADP + UDP (R00158, EC 2.7.4.22). Catalysed by uridylate kinase: pyrH (MPNTM1_04805).
Step 2: UDP <=> UTP. ATP + UDP <=> ADP + UTP (R00156, EC 2.7.4.6). Catalysed by nucleoside-diphosphate kinase: ndk.
Step 3: UTP <=> CTP. ATP + UTP + Ammonia <=> ADP + Orthophosphate + CTP (R00571, EC 6.3.4.2). Catalysed by CTP synthase: pyrG (MPNTM1_03690). Alternatively: ATP + UTP + L-Glutamine + H2O <=> ADP + Orthophosphate + CTP + L-Glutamate (R00573, EC 6.3.4.2). Catalysed by CTP synthase: pyrG.
Step 4: CTP <=> CDP. ATP + CDP <=> ADP + CTP (R00570, EC 2.7.4.6). Catalysed by nucleoside-diphosphate kinase: ndk.

## Pentose phosphate pathway, oxidative phase, glucose-6P => ribulose-5P (module M00006, complete in this genome)
Step 1: beta-D-Glucose 6-phosphate <=> D-Glucono-1,5-lactone 6-phosphate. beta-D-Glucose 6-phosphate + NADP+ <=> D-Glucono-1,5-lactone 6-phosphate + NADPH + H+ (R02736, EC 1.1.1.363, 1.1.1.49). Catalysed by glucose-6-phosphate 1-dehydrogenase: zwf_1 (MPNTM1_00758), zwf_2 (MPNTM1_04309). Alternatively: beta-D-Glucose 6-phosphate + NAD+ <=> D-Glucono-1,5-lactone 6-phosphate + NADH + H+ (R10907, EC 1.1.1.363). Catalysed by glucose-6-phosphate 1-dehydrogenase: zwf_1, zwf_2.
Step 2: D-Glucono-1,5-lactone 6-phosphate <=> 6-Phospho-D-gluconate. D-Glucono-1,5-lactone 6-phosphate + H2O <=> 6-Phospho-D-gluconate (R02035, EC 3.1.1.31). Catalysed by 6-phosphogluconolactonase: pgl (MPNTM1_04311).
Step 3: 6-Phospho-D-gluconate <=> D-Ribulose 5-phosphate. 6-Phospho-D-gluconate + NADP+ <=> D-Ribulose 5-phosphate + CO2 + NADPH + H+ (R01528, EC 1.1.1.44). Catalysed by 6-phosphogluconate dehydrogenase: gnd (MPNTM1_03858). Alternatively: 6-Phospho-D-gluconate + NAD+ <=> D-Ribulose 5-phosphate + CO2 + NADH + H+ (R10221, EC 1.1.1.343). Catalysed by 6-phosphogluconate dehydrogenase: gnd.

## NAD biosynthesis, aspartate => quinolinate => NAD (module M00115, complete in this genome)
Step 1: L-Aspartate <=> Iminoaspartate. L-Aspartate + Oxygen <=> Iminoaspartate + Hydrogen peroxide (R00481, EC 1.4.3.16). Catalysed by L-aspartate oxidase: nadB (MPNTM1_04236).
